One subsystem of B_producta (DriesClose/Validation-PaRMMoSaHN), a genome-scale metabolic model of an organism or community that the file does not name: 4 reactions and 8 genes.

1. Glycolate:NAD+ oxidoreductase, EC 1.1.1.29
   NAD + Glycolate → H+ + Glyoxalate + NADH  (cytosol)
   Genes: OCPOBL_04210 or OCPOBL_18865

2. D-Glycerate:NAD+ 2-oxidoreductase, EC 1.1.1.29
   NAD + Glycerate ⇌ H+ + NADH + Hydroxypyruvate  (cytosol)
   Genes: OCPOBL_04210 or OCPOBL_18865 or OCPOBL_23775

3. L-Arabinonate hydro-lyase, EC 4.2.1.25
   L-Arabinonate → H2O + 2-Dehydro-3-deoxy-L-pentonate  (cytosol)
   Genes: OCPOBL_03990 or OCPOBL_16680 or OCPOBL_18315 or OCPOBL_24255

4. 2-dehydro-3-deoxy-L-pentonate glycolaldehyde-lyase (pyruvate-forming), EC 4.1.2.28
   2-Dehydro-3-deoxy-L-pentonate ⇌ Pyruvate + Glycolaldehyde  (cytosol)
   Genes: OCPOBL_16620

Genes: OCPOBL_04210, OCPOBL_18865, OCPOBL_23775, OCPOBL_16620, OCPOBL_03990, OCPOBL_16680, OCPOBL_18315, OCPOBL_24255

Subsystem: L-arabinose degradation IV